# 2-Oxocarboxylic acid metabolism - Streptococcus pneumoniae A026 (serotype 19F)
KEGG pathway spnn01210
Organism: Streptococcus pneumoniae A026 (serotype 19F) (Prokaryotes > Bacteria > Bacilli > Streptococcus)
Derived from the reference map by orthology, which does not show that the pathway is active here.
Class: Pathway map

2-Oxocarboxylic acids, also called 2-oxo acids and alpha-keto acids, are the most elementary set of metabolites that includes pyruvate (2-oxopropanoate), 2-oxobutanoate, oxaloacetate (2-oxosuccinate) and 2-oxoglutarate. This diagram illustrates the architecture of chain extension and modification reaction modules for 2-oxocarboxylic acids. The chain extension module RM001 is a tricarboxylic pathway where acetyl-CoA derived carbon is used to extend the chain length by one. The chain modification modules RM002 (including RM032) and RM033, together with a reductive amination step (RC00006 or RC00036), generate basic and branched-chain amino acids, respectively. The modification module RM030 is used in the biosynthesis of glucosinolates, a class of plant secondary metabolites, for conversion to oxime followed by addition of thio-glucose moiety. Furthermore, the chain extension from 2-oxoadipate to 2-oxosuberate is followed by coenzyme B biosynthesis in methonogenic archaea.

[Valine/isoleucine biosynthesis, pyruvate => valine / 2-oxobutanoate => isoleucine (module M00019, complete in this genome)]
(1) Pyruvate => (S)-2-Acetolactate. (S)-2-Acetolactate + CO2 <=> 2 Pyruvate (R00226, EC 2.2.1.6). Catalysed by acetolactate synthase I/II/III large subunit: T308_02155; acetolactate synthase I/III small subunit: T308_02160.
(2) (S)-2-Acetolactate <=> 3-Hydroxy-3-methyl-2-oxobutanoic acid (R05071, EC 1.1.1.86). Catalysed by ketol-acid reductoisomerase: T308_02165.
(3) 3-Hydroxy-3-methyl-2-oxobutanoic acid => (R)-2,3-Dihydroxy-3-methylbutanoate. (R)-2,3-Dihydroxy-3-methylbutanoate + NADP+ <=> 3-Hydroxy-3-methyl-2-oxobutanoic acid + NADPH + H+ (R04440, EC 1.1.1.86). Catalysed by ketol-acid reductoisomerase: T308_02165.
* Alternative to steps 2-3: (S)-2-Acetolactate => (R)-2,3-Dihydroxy-3-methylbutanoate. (R)-2,3-Dihydroxy-3-methylbutanoate + NADP+ <=> (S)-2-Acetolactate + NADPH + H+ (R04439, EC 1.1.1.86). Catalysed by ketol-acid reductoisomerase: T308_02165.
(4) (R)-2,3-Dihydroxy-3-methylbutanoate => 3-Methyl-2-oxobutanoic acid. (R)-2,3-Dihydroxy-3-methylbutanoate <=> 3-Methyl-2-oxobutanoic acid + H2O (R04441, EC 4.2.1.9). Catalysed by dihydroxy-acid dehydratase: T308_10190.
(5) 3-Methyl-2-oxobutanoic acid <=> L-Valine. L-Valine + 2-Oxoglutarate <=> 3-Methyl-2-oxobutanoic acid + L-Glutamate (R01214, EC 2.6.1.42). Catalysed by branched-chain amino acid aminotransferase: T308_06355.
(6) New starting compound: 2-Oxobutanoate => (S)-2-Aceto-2-hydroxybutanoate. Pyruvate + 2-Oxobutanoate <=> (S)-2-Aceto-2-hydroxybutanoate + CO2 (R08648, EC 2.2.1.6). Catalysed by acetolactate synthase I/II/III large subunit: T308_02155; acetolactate synthase I/III small subunit: T308_02160.
(7) (S)-2-Aceto-2-hydroxybutanoate <=> (R)-3-Hydroxy-3-methyl-2-oxopentanoate (R05069, EC 1.1.1.86). Catalysed by ketol-acid reductoisomerase: T308_02165.
(8) (R)-3-Hydroxy-3-methyl-2-oxopentanoate => (R)-2,3-Dihydroxy-3-methylpentanoate. (R)-2,3-Dihydroxy-3-methylpentanoate + NADP+ <=> (R)-3-Hydroxy-3-methyl-2-oxopentanoate + NADPH + H+ (R05068, EC 1.1.1.86). Catalysed by ketol-acid reductoisomerase: T308_02165.
(9) (R)-2,3-Dihydroxy-3-methylpentanoate => (S)-3-Methyl-2-oxopentanoic acid. (R)-2,3-Dihydroxy-3-methylpentanoate <=> (S)-3-Methyl-2-oxopentanoic acid + H2O (R05070, EC 4.2.1.9). Catalysed by dihydroxy-acid dehydratase: T308_10190.
(10) (S)-3-Methyl-2-oxopentanoic acid <=> L-Isoleucine. L-Isoleucine + 2-Oxoglutarate <=> (S)-3-Methyl-2-oxopentanoic acid + L-Glutamate (R02199, EC 2.6.1.42). Catalysed by branched-chain amino acid aminotransferase: T308_06355.

[Further reactions]
* (R)-2-Methylmalate => 2-Methylmaleate. (R)-2-Methylmalate <=> 2-Methylmaleate + H2O (R03896, EC 4.2.1.35). Catalysed by 3-isopropylmalate/(R)-2-methylmalate dehydratase small subunit: T308_04500.
* 2-Methylmaleate => D-erythro-3-Methylmalate. 2-Methylmaleate + H2O <=> D-erythro-3-Methylmalate (R03898, EC 4.2.1.35). Catalysed by 3-isopropylmalate/(R)-2-methylmalate dehydratase small subunit: T308_04500.
* D-erythro-3-Methylmalate => 2-Oxobutanoate. 2-Oxobutanoate + CO2 + NADH + H+ <=> D-erythro-3-Methylmalate + NAD+ (R00994, EC 1.1.1.85). Catalysed by 3-isopropylmalate dehydrogenase: T308_04490.
* alpha-Isopropylmalate => 2-Isopropylmaleate. alpha-Isopropylmalate <=> 2-Isopropylmaleate + H2O (R03968, EC 4.2.1.33). Catalysed by 3-isopropylmalate/(R)-2-methylmalate dehydratase small subunit: T308_04500.
* 2-Isopropylmaleate => (2R,3S)-3-Isopropylmalate. (2R,3S)-3-Isopropylmalate <=> 2-Isopropylmaleate + H2O (R04001, EC 4.2.1.33). Catalysed by 3-isopropylmalate/(R)-2-methylmalate dehydratase small subunit: T308_04500.
* (2R,3S)-3-Isopropylmalate => (2S)-2-Isopropyl-3-oxosuccinate. (2R,3S)-3-Isopropylmalate + NAD+ <=> (2S)-2-Isopropyl-3-oxosuccinate + NADH + H+ (R04426, EC 1.1.1.85). Catalysed by 3-isopropylmalate dehydrogenase: T308_04490.
* L-Aspartate => 4-Phospho-L-aspartate. ATP + L-Aspartate <=> ADP + 4-Phospho-L-aspartate (R00480, EC 2.7.2.4). Catalysed by aspartate kinase: T308_02010.
* 4-Phospho-L-aspartate => L-Aspartate 4-semialdehyde. L-Aspartate 4-semialdehyde + Orthophosphate + NADP+ <=> 4-Phospho-L-aspartate + NADPH + H+ (R02291, EC 1.2.1.11). Catalysed by aspartate-semialdehyde dehydrogenase: T308_04970.
* 2-Oxoglutarate <=> L-Glutamate. L-Alanine + 2-Oxoglutarate <=> Pyruvate + L-Glutamate (R00258, EC 2.6.1.2). Catalysed by alanine-synthesizing transaminase: T308_09365.
* 2-Oxoglutarate => Succinyl-CoA. 2-Oxoglutarate + CoA + NAD+ <=> Succinyl-CoA + CO2 + NADH + H+ (R08549, EC 1.2.1.105). Catalysed by dihydrolipoyl dehydrogenase: T308_05535.
* 2-Oxoadipate => Glutaryl-CoA. 2-Oxoadipate + CoA + NAD+ <=> Glutaryl-CoA + CO2 + NADH + H+ (R01933, EC 1.2.1.-). Catalysed by dihydrolipoyl dehydrogenase: T308_05535.
* Pyruvate => Acetyl-CoA. Pyruvate + CoA + NAD+ <=> Acetyl-CoA + CO2 + NADH + H+ (R00209, EC 1.2.1.104). Catalysed by pyruvate dehydrogenase E1 component subunit alpha: T308_05550; pyruvate dehydrogenase E1 component subunit beta: T308_05545; dihydrolipoyl dehydrogenase: T308_05535; pyruvate dehydrogenase E2 component (dihydrolipoyllysine-residue acetyltransferase): T308_05540.
* (S)-2-Acetolactate => (R)-Acetoin. (S)-2-Acetolactate <=> (R)-Acetoin + CO2 (R02948, EC 4.1.1.5). Catalysed by acetolactate decarboxylase: T308_04070.
* 3-Methyl-2-oxobutanoic acid => 2-Methylpropanoyl-CoA. 3-Methyl-2-oxobutanoic acid + CoA + NAD+ <=> 2-Methylpropanoyl-CoA + CO2 + NADH + H+ (R01210, EC 1.2.1.25). Catalysed by dihydrolipoyl dehydrogenase: T308_05535.
* 2-Oxobutanoate <=> (S)-2-Aminobutanoate. (S)-2-Aminobutanoate + 2-Oxoglutarate <=> 2-Oxobutanoate + L-Glutamate (R10991, EC 2.6.1.42). Catalysed by branched-chain amino acid aminotransferase: T308_06355.
* (S)-3-Methyl-2-oxopentanoic acid => (S)-2-Methylbutanoyl-CoA. (S)-3-Methyl-2-oxopentanoic acid + CoA + NAD+ <=> (S)-2-Methylbutanoyl-CoA + CO2 + NADH + H+ (R03171, EC 1.2.1.25). Catalysed by dihydrolipoyl dehydrogenase: T308_05535.
* alpha-Isopropylmalate => (2R,3S)-3-Isopropylmalate. (2R,3S)-3-Isopropylmalate <=> alpha-Isopropylmalate (R10170, EC 4.2.1.33). Catalysed by 3-isopropylmalate/(R)-2-methylmalate dehydratase small subunit: T308_04500.
* (2R,3S)-3-Isopropylmalate => 4-Methyl-2-oxopentanoate. (2R,3S)-3-Isopropylmalate + NAD+ <=> 4-Methyl-2-oxopentanoate + CO2 + NADH + H+ (R10052, EC 1.1.1.85). Catalysed by 3-isopropylmalate dehydrogenase: T308_04490.
* 4-Methyl-2-oxopentanoate <=> L-Leucine. L-Leucine + 2-Oxoglutarate <=> 4-Methyl-2-oxopentanoate + L-Glutamate (R01090, EC 2.6.1.42). Catalysed by branched-chain amino acid aminotransferase: T308_06355.
* 4-Methyl-2-oxopentanoate => 3-Methylbutanoyl-CoA. 4-Methyl-2-oxopentanoate + CoA + NAD+ <=> 3-Methylbutanoyl-CoA + CO2 + NADH + H+ (R01651, EC 1.2.1.25). Catalysed by dihydrolipoyl dehydrogenase: T308_05535.
* Links 2-Oxo-5-methylthiopentanoic acid and Homomethionine. 2-Oxo-5-methylthiopentanoic acid + L-Amino acid <=> Homomethionine + 2-Oxo acid (R08622, EC 2.6.1.-). Catalysed by branched-chain amino acid aminotransferase: T308_06355.
* Links 2-Oxo-6-methylthiohexanoic acid and Dihomomethionine. 2-Oxo-6-methylthiohexanoic acid + L-Amino acid <=> Dihomomethionine + 2-Oxo acid (R08626, EC 2.6.1.-). Catalysed by branched-chain amino acid aminotransferase: T308_06355.

[Modules complete in this genome]
* Valine/isoleucine biosynthesis, pyruvate => valine / 2-oxobutanoate => isoleucine (M00019)
* Pyruvate oxidation, pyruvate => acetyl-CoA (M00307)

[Related pathways]
* Citrate cycle (TCA cycle); Arginine biosynthesis; Alanine, aspartate and glutamate metabolism; Glycine, serine and threonine metabolism; Cysteine and methionine metabolism; Valine, leucine and isoleucine biosynthesis; Lysine biosynthesis; Pyruvate metabolism; Propanoate metabolism; Methane metabolism
